tetrahydrofolate biosynthesis II in an organism or community that the file does not name
Subsystem of filtered-Reactions.tbl (DriesClose/Validation-PaRMMoSaHN), a genome-scale metabolic model of an organism or community that the file does not name. It holds 4 reactions and 2 genes.

1. 10-Formyltetrahydrofolate:L-glutamate ligase (ADP-forming) (rxn01210_c0), EC 6.3.2.12
   ATP + L-Glutamate + 10-Formyltetrahydrofolate => Phosphate + H+ + ADP + 10-Formyl-THF-L-glutamate  (cytosol)
   Genes: EGBHEG_00145

2. 2-amino-4-hydroxy-6-hydroxymethyl-7,8-dihydropteridine:4-aminobenzoate 2-amino-4-hydroxydihydropteridine-6-methenyltransferase (rxn02200_c0), EC 2.5.1.15
   ABEE + 6-hydroxymethyl dihydropterin => H2O + Dihydropteroate  (cytosol)
   Genes: EGBHEG_23990

3. 7,8-dihydropteroate:L-glutamate ligase (ADP-forming) (rxn01603_c0), EC 6.3.2.12
   ATP + L-Glutamate + Dihydropteroate => Phosphate + H+ + ADP + Dihydrofolate  (cytosol)
   Genes: EGBHEG_00145

4. 2-amino-4-hydroxy-6-hydroxymethyl-7,8-dihydropteridine-diphosphate:4-aminobenzoate 2-amino-4-hydroxydihydropteridine-6-methenyltransferase (rxn02201_c0), EC 2.5.1.15
   ABEE + 2-Amino-4-hydroxy-6-hydroxymethyl-7-8-dihydropteridinediphosphate => PPi + H+ + Dihydropteroate  (cytosol)
   Genes: EGBHEG_23990

Genes: EGBHEG_00145, EGBHEG_23990